Path2Models BMID000000140451: beta-Alanine metabolism
Organism: Micrococcus luteus (strain ATCC 4698 / DSM 20030 / JCM 1464 / NBRC 3333 / NCIMB 9278 / NCTC 2665 / VKM Ac-2230)
9 reactions and 13 genes.
The model assigns no subsystems; reactions are grouped by the KEGG pathway of their KEGG reaction, so a group may be only a fragment of its pathway. Arrows are two-way because the pipeline did not curate directions.

reaction | equation | compartment | EC | gene rule | PMID
4-aminobutanal:NAD+ 1-oxidoreductase | H2O + 4-ammoniobutanal + NAD(+) <=> 2 H(+) + NADH(2-) + 4-aminobutanoate | intracellular | 1.2.1.-, 1.2.1.19, 1.2.1.3 | Mlut_01050 or Mlut_21440 or MetaCyc_GHH6_1997_MONOMER | -
3-Oxopropanoate:NAD+ oxidoreductase (decarboxylating, CoA-acetylating) | CoA + 3-oxopropanoate + NAD(+) <=> NADH(2-) + CO(2) + acetyl-CoA(4-) | intracellular | 1.2.1.-, 1.2.1.18, 1.2.1.27 | Mlut_01380 or Mlut_02860 | -
3-Oxopropanoate:NADP+ oxidoreductase (decarboxylating, CoA-acetylating) | CO(2) + acetyl-CoA(4-) + NADPH <=> CoA + 3-oxopropanoate + NADP(+) | intracellular | 1.2.1.-, 1.2.1.18 | Mlut_01380 or Mlut_02860 | -
beta-alanine:2-oxoglutarate aminotransferase | 3-oxopropanoate + L-glutamate <=> beta-alanine zwitterion + 2-oxoglutarate | intracellular | 2.6.1.19, 2.6.1.55 | Mlut_00920 or Mlut_10360 or MetaCyc_GHH6_1034_MONOMER | -
(R)-Pantoate:beta-alanine ligase (AMP-forming) | H(+) + diphosphate(3-) + AMP + (R)-pantothenate <=> beta-alanine zwitterion + ATP + (R)-pantoate | intracellular | 6.3.2.1 | Mlut_01440 or MetaCyc_GHH6_144_MONOMER | -
L-aspartate 1-carboxy-lyase (beta-alanine-forming) | H(+) + L-aspartate(1-) <=> CO(2) + beta-alanine zwitterion | intracellular | 4.1.1.11, 4.1.1.15 | Mlut_20270 or MetaCyc_GHH6_2024_MONOMER | -
3-aminopropanal:NAD+ oxidoreductase | H2O + 3-ammoniopropanal + NAD(+) <=> 2 H(+) + NADH(2-) + beta-alanine zwitterion | intracellular | 1.2.1.-, 1.2.1.19, 1.2.1.3, 1.2.1.5, 1.2.1.8 | Mlut_01050 or Mlut_21440 | -
L-Alanine:3-oxopropanoate aminotransferase | 3-oxopropanoate + L-alanine zwitterion <=> beta-alanine zwitterion + pyruvate | intracellular | 2.6.1.18 | Mlut_00920 or Mlut_10360 | -
3-Hydroxypropionyl-CoA hydro-lyase | H2O + acryloyl-CoA(4-) <=> 3-hydroxypropanoyl-CoA(4-) | intracellular | 4.2.1.116, 4.2.1.17 | Mlut_02830 | -